Cysteine and methionine metabolism - Tissierella sp. Yu-01
KEGG pathway tis00270
Organism: Tissierella sp. Yu-01 (Prokaryotes > Bacteria > other Bacillota > Tissierella)
Projected from a reference pathway through KEGG orthologs, so not all of it need apply to this organism.
Class: Metabolism > Amino acid metabolism

Cysteine and methionine are sulfur-containing amino acids. Cysteine is synthesized from serine through different pathways in different organism groups. In bacteria and plants, cysteine is converted from serine (via acetylserine) by transfer of hydrogen sulfide. In animals, methionine-derived homocysteine is used as sulfur source and its condensation product with serine (cystathionine) is converted to cysteine. Cysteine is metabolized to pyruvate in multiple routes. Methionine is an essential amino acid, which animals cannot synthesize. In bacteria and plants, methionine is synthesized from aspartate. S-Adenosylmethionine (SAM), synthesized from methionine and ATP, is a methyl group donor in many important transfer reactions including DNA methylation for regulation of gene expression. SAM may also be used to regenerate methionine in the methionine salvage pathway.

Cysteine biosynthesis, serine => cysteine (module M00021, complete in this genome):
Step 1: L-Serine <=> O-Acetyl-L-serine. L-Serine + Acetyl-CoA <=> O-Acetyl-L-serine + CoA (R00586, EC 2.3.1.30). Catalysed by serine O-acetyltransferase: cysE (P3962_05105).
Step 2: O-Acetyl-L-serine + Hydrogen sulfide => L-Cysteine. O-Acetyl-L-serine + Hydrogen sulfide <=> L-Cysteine + Acetate (R00897, EC 2.5.1.47). Catalysed by cysteine synthase: cysK (P3962_05110).

Methionine biosynthesis, aspartate => homoserine => methionine (module M00017, partly present):
Step 1: L-Aspartate => 4-Phospho-L-aspartate. ATP + L-Aspartate <=> ADP + 4-Phospho-L-aspartate (R00480, EC 2.7.2.4). Catalysed by aspartate kinase: P3962_05540, P3962_11895.
Step 2: 4-Phospho-L-aspartate => L-Aspartate 4-semialdehyde. L-Aspartate 4-semialdehyde + Orthophosphate + NADP+ <=> 4-Phospho-L-aspartate + NADPH + H+ (R02291, EC 1.2.1.11). Catalysed by aspartate-semialdehyde dehydrogenase: P3962_05535, P3962_11900.
Step 3: L-Aspartate 4-semialdehyde <=> L-Homoserine. L-Homoserine + NAD+ <=> L-Aspartate 4-semialdehyde + NADH + H+ (R01773, EC 1.1.1.3). Catalysed by homoserine dehydrogenase: P3962_08450, P3962_11905. Alternatively: L-Homoserine + NADP+ <=> L-Aspartate 4-semialdehyde + NADPH + H+ (R01775, EC 1.1.1.3). Catalysed by homoserine dehydrogenase: P3962_08450, P3962_11905.
Step 4: L-Homoserine <=> O-Succinyl-L-homoserine. Reaction R01777. No gene is listed for this step.
Step 5: O-Succinyl-L-homoserine => L-Cystathionine. Reaction R03260. No gene is listed for this step.
Step 6: From the product of step 3: L-Homoserine => O-Phospho-L-homoserine. ATP + L-Homoserine <=> ADP + O-Phospho-L-homoserine (R01771, EC 2.7.1.39). Catalysed by homoserine kinase: thrB (P3962_11915).
Step 7: O-Phospho-L-homoserine => L-Cystathionine. Reaction R13363. No gene is listed for this step.
Step 8: L-Cystathionine => L-Homocysteine. Reaction R01286. No gene is listed for this step.
Step 9: L-Homocysteine => L-Methionine. Reaction R00946 or R04405. No gene is listed for this step.

Methionine degradation (module M00035, partly present):
Step 1: L-Methionine => S-Adenosyl-L-methionine. Orthophosphate + Diphosphate + S-Adenosyl-L-methionine <=> ATP + L-Methionine + H2O (R00177, EC 2.5.1.6). Catalysed by S-adenosylmethionine synthetase: metK (P3962_13360).
Step 2: S-Adenosyl-L-methionine => S-Adenosyl-L-homocysteine. S-Adenosyl-L-methionine + DNA cytosine <=> S-Adenosyl-L-homocysteine + 5-Methylcytosine in DNA (R04858, EC 2.1.1.37). Catalysed by DNA (cytosine-5)-methyltransferase 1: P3962_02895.
Step 3: S-Adenosyl-L-homocysteine => L-Homocysteine. Reaction R00192. No gene is listed for this step.
Step 4: L-Serine + L-Homocysteine => L-Cystathionine. Reaction R01290. No gene is listed for this step.

Further reactions:
* S-Adenosyl-L-methionine => S-Adenosylmethioninamine. S-Adenosyl-L-methionine + H+ <=> S-Adenosylmethioninamine + CO2 (R00178, EC 4.1.1.50). Catalysed by S-adenosylmethionine decarboxylase: speD (P3962_09835), speD (P3962_12860).
* S-Adenosylmethioninamine => 5'-Methylthioadenosine. S-Adenosylmethioninamine + Putrescine <=> 5'-Methylthioadenosine + Spermidine (R01920, EC 2.5.1.16). Catalysed by spermidine synthase: speE (P3962_12855).
* 5'-Methylthioadenosine => S-Methyl-5-thio-D-ribose 1-phosphate. 5'-Methylthioadenosine + Orthophosphate <=> Adenine + S-Methyl-5-thio-D-ribose 1-phosphate (R01402, EC 2.4.2.28). Catalysed by purine-nucleoside/S-methyl-5'-thioadenosine phosphorylase / adenosine deaminase: pgeF (P3962_08790).
* S-Methyl-5-thio-D-ribose 1-phosphate <=> S-Methyl-5-thio-D-ribulose 1-phosphate (R04420, EC 5.3.1.23). Catalysed by methylthioribose-1-phosphate isomerase: P3962_02200.
* L-Methionine => Methanethiol. L-Methionine + H2O <=> Methanethiol + Ammonia + 2-Oxobutanoate (R00654, EC 4.4.1.11). Catalysed by methionine-gamma-lyase: megL (P3962_12915).
* 5'-Methylthioadenosine => 5'-S-Methyl-5'-thioinosine. 5'-Methylthioadenosine + H2O <=> 5'-S-Methyl-5'-thioinosine + Ammonia (R09660, EC 3.5.4.31). Catalysed by 5-methylthioadenosine/S-adenosylhomocysteine deaminase: P3962_05115.
* S-Inosyl-L-homocysteine => S-Adenosyl-L-homocysteine. S-Adenosyl-L-homocysteine + H2O <=> S-Inosyl-L-homocysteine + Ammonia (R00193, EC 3.5.4.28). Catalysed by 5-methylthioadenosine/S-adenosylhomocysteine deaminase: P3962_05115.
* 2-Oxobutanoate <=> (S)-2-Aminobutanoate. (S)-2-Aminobutanoate + 2-Oxoglutarate <=> 2-Oxobutanoate + L-Glutamate (R10991, EC 2.6.1.42). Catalysed by branched-chain amino acid aminotransferase: P3962_06930.
* (S)-2-Aminobutanoate => gamma-L-Glutamyl-L-2-aminobutyrate. ATP + L-Glutamate + (S)-2-Aminobutanoate <=> ADP + Orthophosphate + gamma-L-Glutamyl-L-2-aminobutyrate (R10993, EC 6.3.2.2). Catalysed by glutamate---cysteine ligase: P3962_10750.
* 3-Sulfino-L-alanine => 3-Sulfinylpyruvate. 3-Sulfino-L-alanine + 2-Oxoglutarate <=> 3-Sulfinylpyruvate + L-Glutamate (R02619, EC 2.6.1.1). Catalysed by aspartate aminotransferase: P3962_00780, P3962_04030.
* L-Cysteine <=> Mercaptopyruvate. L-Cysteine + 2-Oxoglutarate <=> Mercaptopyruvate + Glutamate (R00896, EC 2.6.1.1). Catalysed by aspartate aminotransferase: P3962_00780, P3962_04030.
* L-Cysteate <=> 3-Sulfopyruvate. L-Cysteate + 2-Oxoglutarate <=> 3-Sulfopyruvate + L-Glutamate (R02433, EC 2.6.1.1). Catalysed by aspartate aminotransferase: P3962_00780, P3962_04030.
* L-Serine => Dehydroalanine. L-Serine <=> Dehydroalanine + H2O (R00590, EC 4.3.1.17). Catalysed by L-serine dehydratase: sdaAB (P3962_05235), sdaAA (P3962_05240).
* 3-Phosphonooxypyruvate <=> 3-Phospho-D-glycerate. 3-Phospho-D-glycerate + NAD+ <=> 3-Phosphonooxypyruvate + NADH + H+ (R01513, EC 1.1.1.95). Catalysed by D-3-phosphoglycerate dehydrogenase / 2-oxoglutarate reductase: P3962_10060, P3962_12490.
* O-Phospho-L-serine => L-Cysteine. O-Phospho-L-serine + Hydrogen sulfide <=> L-Cysteine + Orthophosphate (R07274, EC 2.5.1.47). Catalysed by cysteine synthase: cysK.
* L-Methionine S-oxide => L-Methionine. L-Methionine + Thioredoxin disulfide + H2O <=> L-Methionine S-oxide + Thioredoxin (R02025, EC 1.8.4.14). Catalysed by L-methionine (R)-S-oxide reductase: P3962_02085.

Modules complete in this genome:
* Cysteine biosynthesis, serine => cysteine (M00021)
